One subsystem of A_bin.23 (SizheQiu/OralMicroIX), a genome-scale metabolic model of an organism or community that the file does not name: 45 reactions and 15 genes.
The model file names no subsystems; reactions are grouped by the subsystem or pathway that their identifiers have in BiGG, VMH, KEGG or MetaCyc, so a group may be only a fragment of its pathway.

reaction | equation | compartment | EC | gene rule | PMID
Adenylate kinase | AMP + ATP ⇌ 2 ADP | cytosol | 2.7.4.3 | k141_2444943_length_9199_cov_7_9281_6 | -
Adentylate kinase (GTP) | AMP + GTP ⇌ ADP + GDP | cytosol | 2.7.4.10, 2.7.4.4 | k141_2444943_length_9199_cov_7_9281_6 | -
Adentylate kinase (ITP) | AMP + ITP ⇌ ADP + IDP | cytosol | - | k141_2444943_length_9199_cov_7_9281_6 | -
Adenosine kinase | Adenosine + ATP → ADP + AMP + H+ | cytosol | 2.7.1.20, 2.7.1.74 | k141_2444943_length_9199_cov_7_9281_6 | -
Cytidine deaminase | Cytidine + H2O + H+ → Ammonium + Uridine | cytosol | 3.5.4.5 | k141_1274232_length_3220_cov_7_8584_2 | -
Pyrimidine-nucleoside phosphorylase (uracil) | Phosphate + Uridine ⇌ Alpha-D-Ribose 1-phosphate + Uracil | cytosol | 2.4.2.2, 2.4.2.3 | k141_565155_length_2399_cov_5_5797_1 | -
Purine-nucleoside phosphorylase (Adenosine) | Adenosine + Phosphate ⇌ Adenine + Alpha-D-Ribose 1-phosphate | cytosol | 2.4.2.1 | k141_565155_length_2399_cov_5_5797_2 | -
Adenine phosphoribosyltransferase | Adenine + 5-Phospho-alpha-D-ribose 1-diphosphate → AMP + Diphosphate | cytosol | 2.4.2.7, 2.4.2.8 | k141_338248_length_3357_cov_4_0000_4 | -
Purine-nucleoside phosphorylase (Deoxyadenosine) | Deoxyadenosine + Phosphate ⇌ 2-Deoxy-D-ribose 1-phosphate + Adenine | cytosol | 2.4.2.1 | k141_565155_length_2399_cov_5_5797_2 | -
Deoxyuridine phosphorylase | Deoxyuridine + Phosphate ⇌ 2-Deoxy-D-ribose 1-phosphate + Uracil | cytosol | 2.4.2.1, 2.4.2.2, 2.4.2.3, 2.4.2.4 | k141_565155_length_2399_cov_5_5797_1 or k141_565155_length_2399_cov_5_5797_2 | -
Purine-nucleoside phosphorylase (Deoxyguanosine) | Deoxyguanosine + Phosphate ⇌ 2-Deoxy-D-ribose 1-phosphate + Guanine | cytosol | 2.4.2.1, 2.4.2.4 | k141_565155_length_2399_cov_5_5797_2 | -
Purine-nucleoside phosphorylase (Deoxyinosine) | Deoxyinosine + Phosphate ⇌ 2-Deoxy-D-ribose 1-phosphate + Hypoxanthine | cytosol | 2.4.2.1, 2.4.2.4 | k141_565155_length_2399_cov_5_5797_2 | -
Thymidine phosphorylase | Phosphate + Thymidine ⇌ 2-Deoxy-D-ribose 1-phosphate + Thymine | cytosol | 2.4.2.2, 2.4.2.4 | k141_565155_length_2399_cov_5_5797_1 | -
Hypoxanthine phosphoribosyltransferase (Hypoxanthine) | Hypoxanthine + 5-Phospho-alpha-D-ribose 1-diphosphate → IMP + Diphosphate | cytosol | 2.4.2.8 | k141_338248_length_3357_cov_4_0000_4 | -
5'-nucleotidase (IMP) | H2O + IMP → Inosine + Phosphate | cytosol | 3.1.3.5, 3.1.3.99 | - | -
Purine-nucleoside phosphorylase (Inosine) | Inosine + Phosphate ⇌ Hypoxanthine + Alpha-D-Ribose 1-phosphate | cytosol | 2.4.2.1, 2.4.2.15 | k141_565155_length_2399_cov_5_5797_2 | -
Purine-nucleoside phosphorylase (Guanosine) | Guanosine + Phosphate ⇌ Guanine + Alpha-D-Ribose 1-phosphate | cytosol | 2.4.2.1, 2.4.2.15 | k141_565155_length_2399_cov_5_5797_2 | -
Guanine phosphoribosyltransferase | Guanine + 5-Phospho-alpha-D-ribose 1-diphosphate → GMP + Diphosphate | cytosol | 2.4.2.22, 2.4.2.7, 2.4.2.8 | k141_338248_length_3357_cov_4_0000_4 | -
Guanylate kinase (GMP:ATP) | ATP + GMP ⇌ ADP + GDP | cytosol | 2.7.4.8 | k141_1014763_length_2414_cov_4_6269_3 | -
Purine-nucleoside phosphorylase (Xanthosine) | Phosphate + Xanthosine ⇌ Alpha-D-Ribose 1-phosphate + Xanthine | cytosol | 2.4.2.-, 2.4.2.1 | k141_565155_length_2399_cov_5_5797_2 | -
Xanthine phosphoribosyltransferase | 5-Phospho-alpha-D-ribose 1-diphosphate + Xanthine → Diphosphate + Xanthosine 5'-phosphate | cytosol | 2.4.2.22, 2.4.2.8 | k141_338248_length_3357_cov_4_0000_4 | -
5'-nucleotidase (XMP) | H2O + Xanthosine 5'-phosphate → Phosphate + Xanthosine | cytosol | 3.1.3.5 | - | -
Uracil phosphoribosyltransferase | 5-Phospho-alpha-D-ribose 1-diphosphate + Uracil → Diphosphate + UMP | cytosol | 2.4.2.9 | k141_248850_length_2350_cov_4_6763_3 | -
UMP kinase | ATP + UMP ⇌ ADP + UDP | cytosol | 2.7.4.14, 2.7.4.22, 2.7.4.4 | k141_2272068_length_8097_cov_8_9708_5 or k141_602246_length_5220_cov_6_0000_6 | -
Cytidylate kinase (CMP) | ATP + CMP ⇌ ADP + CDP | cytosol | 2.7.4.14, 2.7.4.25 | k141_602246_length_5220_cov_6_0000_6 | -
Ribonucleoside-diphosphate reductase (CDP) | CDP + Reduced thioredoxin → DCDP + H2O + Oxidized thioredoxin | cytosol | 1.17.4.1 | k141_409083_length_1638_cov_4_6239_1 | -
Cytidylate kinase (dCMP) | ATP + DCMP ⇌ ADP + DCDP | cytosol | 2.7.4.13, 2.7.4.14, 2.7.4.25 | k141_602246_length_5220_cov_6_0000_6 | -
Deoxyadenylate kinase | ATP + DAMP ⇌ ADP + DADP | cytosol | 2.7.4.11, 2.7.4.13, 2.7.4.3 | k141_2444943_length_9199_cov_7_9281_6 | -
Deoxyguanylate kinase (dGMP:ATP) | ATP + DGMP ⇌ ADP + DGDP | cytosol | 2.7.4.12, 2.7.4.13, 2.7.4.8 | k141_1014763_length_2414_cov_4_6269_3 | -
DTMP kinase | ATP + DTMP ⇌ ADP + DTDP | cytosol | 2.7.4.12, 2.7.4.13, 2.7.4.9 | k141_2528319_length_5508_cov_6_9754_4 | -
Nucleoside-diphosphate kinase (ATP:UDP) | ATP + UDP ⇌ ADP + UTP | cytosol | 2.7.4.6 | - | -
Ribonucleoside triphosphate reductase  UTP | Reduced thioredoxin + UTP → DUTP + H2O + Oxidized thioredoxin | cytosol | 1.17.4.2 | k141_409083_length_1638_cov_4_6239_1 | -
Nucleoside-diphosphate kinase (ATP:dUDP) | ATP + DUDP ⇌ ADP + DUTP | cytosol | 2.7.4.6 | - | -
Nicotinate-nucleotide adenylyltransferase | ATP + H+ + Nicotinate D-ribonucleotide ⇌ Deamino-NAD+ + Diphosphate | cytosol | 2.7.7.1, 2.7.7.18 | k141_992130_length_1448_cov_4_6618_2 | -
5'-nucleotidase (dCMP) | DCMP + H2O → Deoxycytidine + Phosphate | cytosol | 3.1.3.5, 3.1.3.89 | - | -
Deoxycytidine deaminase | Deoxycytidine + H2O + H+ → Deoxyuridine + Ammonium | cytosol | 3.5.4.5 | k141_1274232_length_3220_cov_7_8584_2 | -
5'-nucleotidase (dGMP) | DGMP + H2O → Deoxyguanosine + Phosphate | cytosol | 3.1.3.5, 3.1.3.89 | - | -
Nucleoside-triphosphatase (GTP) | GTP + H2O → GDP + H+ + Phosphate | cytosol | 3.6.1.15, 3.6.1.5, 3.6.5.1, 3.6.5.2, 3.6.5.3, 3.6.5.4, 3.6.5.5, 3.6.5.6 | k141_2284516_length_6564_cov_7_0000_5 or (k141_1933472_length_5137_cov_12_7622_2 and k141_2284516_length_6564_cov_7_0000_5 and k141_380959_length_1265_cov_2_0000_1) | -
Ribonucleoside-diphosphate reductase (ADP) | ADP + Reduced thioredoxin → DADP + H2O + Oxidized thioredoxin | cytosol | 1.17.4.1 | k141_409083_length_1638_cov_4_6239_1 | -
Ribonucleoside-diphosphate reductase (GDP) | GDP + Reduced thioredoxin → DGDP + H2O + Oxidized thioredoxin | cytosol | 1.17.4.1 | k141_409083_length_1638_cov_4_6239_1 | -
Ribonucleoside-diphosphate reductase (UDP) | Reduced thioredoxin + UDP → DUDP + H2O + Oxidized thioredoxin | cytosol | 1.17.4.1 | k141_409083_length_1638_cov_4_6239_1 | -
Uridylate kinase (dUMP) | ATP + DUMP ⇌ ADP + DUDP | cytosol | 2.7.4.13, 2.7.4.4, 2.7.4.9 | k141_2272068_length_8097_cov_8_9708_5 or k141_2528319_length_5508_cov_6_9754_4 | -
Ribonucleoside triphosphate reductase  ATP | ATP + Reduced thioredoxin → DATP + H2O + Oxidized thioredoxin | cytosol | 1.17.4.2 | k141_409083_length_1638_cov_4_6239_1 | -
Ribonucleoside triphosphate reductase  GTP | GTP + Reduced thioredoxin → DGTP + H2O + Oxidized thioredoxin | cytosol | 1.17.4.2 | k141_409083_length_1638_cov_4_6239_1 | -
Ribonucleoside triphosphate reductase  CTP | CTP + Reduced thioredoxin → DCTP + H2O + Oxidized thioredoxin | cytosol | 1.17.4.2 | k141_409083_length_1638_cov_4_6239_1 | -

Subsystem: Nucleotide Salvage Pathway